KBase model GCF_001482385.1: Porphyrin and chlorophyll metabolism
Organism: Pseudoalteromonas rubra
27 reactions and 21 genes.
The model file names no subsystems; reactions are grouped by the subsystem or pathway that their identifiers have in BiGG, VMH, KEGG or MetaCyc, so a group may be only a fragment of its pathway.

1. Uroporphyrinogen I carboxy-lyase (rxn03384_c0), EC 4.1.1.37
   4 H+ + UroporphyrinogenI <=> 4 CO2 + CoproporphyrinogenI  (cytosol)
   Genes: AT705_RS11170
   KEGG R04972

2. ATP:cob(I)yrinic acid-a,c-diamide Cobeta-adenosyltransferase (rxn03535_c0), EC 2.5.1.17
   ATP + H+ + Cob(I)yrinate diamide <=> Triphosphate + Adenosyl cobyrinate diamide  (cytosol)
   Genes: AT705_RS16005
   KEGG R05220

3. ATP:cobinamide Cobeta-adenosyltransferase (rxn05029_c0), EC 2.5.1.17
   ATP + H+ + Cobinamide <=> Triphosphate + Adenosyl cobinamide  (cytosol)
   Genes: AT705_RS16005
   KEGG R07268

4. Adenosyl cobinamide kinase (rxn03536_c0), EC 2.7.1.156
   ATP + Adenosyl cobinamide <=> ADP + H+ + Adenosyl cobinamide phosphate  (cytosol)
   Genes: AT705_RS15995
   KEGG R05221

5. adenosylcobyric acid:(R)-1-aminopropan-2-yl phosphate ligase (rxn04384_c0), EC 6.3.1.10
   ATP + (R)-1-Aminopropan-2-yl phosphate + Adenosylcobyric acid <=> ADP + Phosphate + H+ + Adenosyl cobinamide phosphate  (cytosol)
   Genes: AT705_RS09665
   KEGG R06529

6. Adenosyl cobinamide phosphate guanyltransferase (rxn03537_c0), EC 2.7.7.62
   GTP + Adenosyl cobinamide phosphate <=> PPi + H+ + Adenosylcobinamide-GDP  (cytosol)
   Genes: AT705_RS15995
   KEGG R05222

7. Adenosylcobalamin 5'-phosphate synthase (rxn03538_c0), EC 2.7.8.26
   alpha-Ribazole + Adenosylcobinamide-GDP <=> H+ + GMP + Calomide  (cytosol)
   Genes: AT705_RS15990
   KEGG R05223

8. rxn04413 (rxn04413_c0), EC 2.7.1.156
   GTP + Adenosyl cobinamide <=> GDP + H+ + Adenosyl cobinamide phosphate  (cytosol)
   Genes: AT705_RS15995
   KEGG R06558

9. adenosylcobyric acid:(R)-1-aminopropan-2-ol ligase (ADP-forming) (rxn05054_c0), EC 6.3.1.10
   ATP + 1-Aminopropan-2-ol + Adenosylcobyric acid <=> ADP + Phosphate + H+ + Adenosyl cobinamide  (cytosol)
   Genes: AT705_RS09665
   KEGG R07302

10. adenosylcobyric acid synthase (glutamine-hydrolysing) (rxn03540_c0), EC 6.3.5.10
   4 H2O + 4 ATP + 4 L-Glutamine + Adenosyl cobyrinate diamide <=> 4 ADP + 4 Phosphate + 4 L-Glutamate + 4 H+ + Adenosylcobyric acid  (cytosol)
   Genes: AT705_RS16000
   KEGG R05225

11. L-Glutamate:tRNA(Glu) ligase (AMP-forming) (rxn06937_c0), EC 6.1.1.17, 6.1.1.24
   ATP + L-Glutamate + tRNA-Glu => PPi + AMP + H+ + L-Glutamyl-tRNA-Glu  (cytosol)
   Genes: AT705_RS15000
   KEGG R05578

12. L-glutamate-semialdehyde: NADP+ oxidoreductase(L-glutamyl-tRNA(Glu)-forming) (rxn06591_c0), EC 1.2.1.70
   NADPH + H+ + L-Glutamyl-tRNA-Glu <=> NADP + L-Glutamate1-semialdehyde + tRNA-Glu  (cytosol)
   Genes: AT705_RS16325
   KEGG R04109

13. (S)-4-Amino-5-oxopentanoate 4,5-aminomutase (rxn01629_c0), EC 5.4.3.8
   5-Aminolevulinate <=> L-Glutamate1-semialdehyde  (cytosol)
   Genes: AT705_RS10760 and AT705_RS15860
   KEGG R02272

14. 5-aminolevulinate hydro-lyase (adding 5-aminolevulinate and cyclizing; porphobilinogen-forming) (rxn00029_c0), EC 4.2.1.24
   2 5-Aminolevulinate => 2 H2O + H+ + Porphobilinogen  (cytosol)
   Genes: AT705_RS11475
   KEGG R00036

15. porphobilinogen:(4-[2-carboxyethyl]-3-[carboxymethyl]pyrrol-2-yl)methyltransferase (hydrolysing) (rxn00060_c0), EC 2.5.1.61, 4.3.1.8
   H2O + 4 Porphobilinogen => 4 NH3 + Hydroxymethylbilane  (cytosol)
   Genes: AT705_RS12615
   KEGG R00084

16. Hydroxymethylbilane hydro-lyase(cyclizing) (rxn02264_c0), EC 4.2.1.75
   Hydroxymethylbilane <=> H2O + UroporphyrinogenIII  (cytosol)
   Genes: AT705_RS12620
   KEGG R03165

17. Uroporphyrinogen-III carboxy-lyase (rxn02288_c0), EC 4.1.1.37
   4 H+ + UroporphyrinogenIII <=> 4 CO2 + CoproporphyrinogenIII  (cytosol)
   Genes: AT705_RS11170
   KEGG R03197

18. coproporphyrinogen-III:S-adenosyl-L-methionine oxidoreductase(decarboxylating) (rxn04704_c0), EC 1.3.98.3, 1.3.99.22
   2 S-Adenosyl-L-methionine + CoproporphyrinogenIII <=> 2 CO2 + 2 L-Methionine + ProtoporphyrinogenIX + 2 5'-Deoxyadenosine  (cytosol)
   Genes: AT705_RS12930
   KEGG R06895

19. Coproporphyrinogen:oxygen oxidoreductase(decarboxylating) (rxn02303_c0), EC 1.3.3.3
   O2 + 2 H+ + CoproporphyrinogenIII <=> 2 H2O + 2 CO2 + ProtoporphyrinogenIX  (cytosol)
   Genes: AT705_RS12290
   KEGG R03220

20. Protoporphyrinogen-IX:oxygen oxidoreductase (rxn02304_c0), EC 1.3.3.4
   3 O2 + 2 ProtoporphyrinogenIX => 6 H2O + 2 Protoporphyrin  (cytosol)
   KEGG R03222

21. protoheme ferro-lyase (protoporphyrin-forming) (rxn00224_c0), EC 4.99.1.1
   Protoporphyrin + Fe2+ <=> Heme + 2 H+  (cytosol)
   Genes: AT705_RS22050
   KEGG R00310

22. protoheme IX farnesyltransferase (rxn08707_c0), EC 2.5.1.-
   H2O + Heme + Farnesyldiphosphate <=> PPi + H+ + hemeO  (cytosol)
   Genes: AT705_RS13565
   KEGG R07411

23. Nicotinate-nucleotide:dimethylbenzimidazole phospho-D-ribosyltransferase (rxn02897_c0), EC 2.4.2.21
   Nicotinate ribonucleotide + Dimethylbenzimidazole <=> H+ + Niacin + alpha-Ribazole 5'-phosphate  (cytosol)
   Genes: AT705_RS15985
   KEGG R04148

24. alpha-ribazole 5-phosphate phosphatase (rxn03150_c0), EC 3.1.3.73
   H2O + alpha-Ribazole 5'-phosphate => Phosphate + alpha-Ribazole  (cytosol)
   Genes: AT705_RS15970
   KEGG R04594

25. S-Adenosyl-L-methionine:uroporphyrin-III C-methyltransferase (rxn02056_c0), EC 4.99.1.4
   2 H+ + Siroheme <=> Sirohydrochlorin + Fe2+  (cytosol)
   Genes: AT705_RS13420
   KEGG R02864

26. Fe(II):oxygen oxidoreductase (rxn00056_c0), EC 1.16.3.1
   O2 + 4 H+ + 4 Fe2+ <=> 2 H2O + 4 fe3  (cytosol)
   Genes: AT705_RS11530
   KEGG R00078

27. S-Adenosyl-L-methionine:uroporphyrin-III C-methyltransferase (rxn02774_c0), EC 1.3.1.76
   NAD + Precorrin 2 => NADH + 2 H+ + Sirohydrochlorin  (cytosol)
   KEGG R03947

Genes: AT705_RS11170, AT705_RS09665, AT705_RS12615, AT705_RS12620, AT705_RS16005, AT705_RS15000, AT705_RS11475, AT705_RS15995, AT705_RS10760, AT705_RS15860, AT705_RS16000, AT705_RS12930, AT705_RS13565, AT705_RS15970, AT705_RS12290, AT705_RS15990, AT705_RS11530, AT705_RS15985, AT705_RS13420, AT705_RS16325, AT705_RS22050